Organism: Bartonella henselae
Category: Metabolite Pathway / Metabolic
Propagated by homology from SMP0653520

## Description
The metabolism of 1-Acyl-sn-glycero-3-phosphoethanolamine compounds represents a tightly coordinated sequence of biosynthetic and degradative processes that connect lipid metabolism with central carbon pathways such as glycolysis. The pathway typically begins with the formation of glycerol 3-phosphate, generated through the NADPH-dependent reduction of dihydroxyacetone phosphate (DHAP) by glycerol-3-phosphate dehydrogenase, linking the lipid pathway to glycolytic intermediates. This glycerol 3-phosphate then serves as a foundational scaffold for phospholipid biosynthesis. In the first acylation step, glycerol-3-phosphate acyltransferase transfers an acyl group from a corresponding acyl-CoA (such as lauroyl-, myristoyl-, or palmitoyl-CoA) to the sn-1 position, producing a lysophosphatidic acid (LysoPA) species. A second acyl chain, typically unsaturated, is added at the sn-2 position by 1-acylglycerol-3-phosphate O-acyltransferase, forming a fully acylated phosphatidic acid (PA). This PA is then activated by CDP-diglyceride synthetase using cytidine triphosphate (CTP) to yield CDP-diacylglycerol (CDP-DG), a key intermediate in the biosynthesis of phospholipids. Through the action of phosphatidylserine synthase, L-serine is incorporated to form phosphatidylserine (PS), which is subsequently decarboxylated by phosphatidylserine decarboxylase to produce phosphatidylethanolamine (PE). This PE can then undergo N-acylation of its ethanolamine headgroup, catalyzed by phospholipase A1, which transfers an additional acyl group (often saturated) from an acyl-CoA to form 1-Acyl-sn-glycero-3-phosphoethanolamine (N-acyl-PE). At this point, the N-acyl-PE molecule may function as a membrane-associated signaling or structural lipid. However, it can also be routed back into central metabolism. Glycerophosphoryl diester phosphodiesterase hydrolyzes the compound to yield 1-acyl-sn-glycerol 3-phosphate, ethanolamine, and a proton. The liberated ethanolamine is further catabolized by ethanolamine ammonia-lyase, which converts it into acetaldehyde and ammonia. Acetaldehyde is then oxidized by acetaldehyde dehydrogenase in the presence of NAD⁺ and Coenzyme A to form acetyl-CoA, a core metabolic intermediate that feeds directly into the TCA cycle or glycolysis via the acetyl-CoA.

Pathway: 2-Acyl-sn-glycero-3-phosphoethanolamine (N-C18:0) metabolism (SMP0694119)